Pyrimidine synthesis in Acinetobacter baumannii Ab33333
Subsystem of AGORA2 Acinetobacter baumannii Ab33333, a genome-scale metabolic model of Acinetobacter baumannii Ab33333, version 2.01. It holds 9 reactions and 17 genes.

reaction | equation | compartment | EC | gene rule | PMID
Carbamoyl-Phosphate Synthase (Glutamine-Hydrolysing) | 2 ATP + L-glutamine + Water + Bicarbonate => 2 ADP + Carbamoyl phosphate + L-glutamate + 2 proton + hydrogenphosphate | cytosol | 6.3.5.5 | 1168590.3.789_1.peg or 1168590.3.790_4.peg | -
aspartate carbamoyltransferase | L-aspartate + Carbamoyl phosphate => N-Carbamoyl-L-aspartate + proton + hydrogenphosphate | cytosol | 2.1.3.2 | 1168590.3.2402_5.peg | -
Dihydroorotase | (S)-dihydroorotate + Water <=> N-Carbamoyl-L-aspartate + proton | cytosol | 3.5.2.3 | 1168590.3.2401_6.peg or 1168590.3.2496_6.peg | -
CTP Synthase (Glutamine) | ATP + L-glutamine + Water + UTP => ADP + CTP + L-glutamate + 2 proton + hydrogenphosphate | cytosol | 6.3.4.2 | 1168590.3.1599_19.peg | -
dihydoorotic acid dehydrogenase (quinone8) | (S)-dihydroorotate + Ubiquinone-8 => Orotate + Ubiquinol-8 | cytosol | 1.3.5.2 | 1168590.3.1240_7.peg | -
Orotidine-5-phosphate pyrophosphate phosphoribosyltransferase | Orotate + 5-Phospho-alpha-D-ribose 1-diphosphate => Orotidine 5-phosphate + Diphosphate | cytosol | 2.4.2.10 | 1168590.3.178_13.peg | -
Orotidine-5-Phosphate Decarboxylase | proton + Orotidine 5-phosphate => Carbon dioxide + UMP | cytosol | 4.1.1.23 | 1168590.3.1962_14.peg | -
dihydroorotic acid (menaquinone-8) | (S)-dihydroorotate + Menaquinone 8 => Menaquinol 8 + Orotate | cytosol | 1.3.5.2 | 1168590.3.1240_7.peg | -
yUMP synthetase | alpha-D-Ribose 5-phosphate + uracil <=> Water + Pseudouridine 5-phosphate | cytosol | 4.2.1.70 | ((W9K_RS19775 or W9K_RS08865) and W9K_RS05775) or (W9K_RS17970 and unknown gene and W9K_RS18110 and unknown gene and (W9K_RS21385 or W9K_RS08945) and W9K_RS19880) | -